Lactobacillus taiwanensis strain 103a (Tjmoutinho/Lactobacillus): Sphingolipid metabolism
Organism: Lactobacillus taiwanensis
4 reactions and 3 genes.
The model file names no subsystems; reactions are grouped by the subsystem or pathway that their identifiers have in BiGG, VMH, KEGG or MetaCyc, so a group may be only a fragment of its pathway.

1. beta-D-Galactosyl-1,4-beta-D-glucosylceramide galactohydrolase, EC 3.2.1.23
   H2O + LacCer ⇌ Galactose + Glucocerebroside  (cytosol)
   Genes: 508451_._26_._peg_._1191

2. beta-D-Galactosyl-1,4-beta-D-glucosylceramide galactohydrolase, EC 3.2.1.23
   H2O + LacCer ⇌ beta D-Galactose + Glucocerebroside  (cytosol)
   Genes: 508451_._26_._peg_._1191

3. Sphingomyelin cholinephosphohydrolase, EC 3.1.4.12
   H2O + Sphingomyelin ⇌ H+ + Ceramide + Phosphocholine  (cytosol)
   Genes: 508451_._26_._peg_._1551

4. Acylneuraminyl hydrolase, EC 3.2.1.18
   Neu5Ac + Cerebroside ⇌ H2O + GM4  (cytosol)
   Genes: 508451_._26_._peg_._763